1-Acyl-sn-glycero-3-phosphoethanolamine (N-C16:0) metabolism (SMP0684131)

Organism: Bacteroides massiliensis
Category: Metabolite Pathway / Metabolic
Propagated by homology from SMP0653487

Summary
The metabolism of 1-Acyl-sn-glycero-3-phosphoethanolamine compounds represents a tightly coordinated sequence of biosynthetic and degradative processes that connect lipid metabolism with central carbon pathways such as glycolysis. The pathway typically begins with the formation of glycerol 3-phosphate, generated through the NADPH-dependent reduction of dihydroxyacetone phosphate (DHAP) by glycerol-3-phosphate dehydrogenase, linking the lipid pathway to glycolytic intermediates. This glycerol 3-phosphate then serves as a foundational scaffold for phospholipid biosynthesis. In the first acylation step, glycerol-3-phosphate acyltransferase transfers an acyl group from a corresponding acyl-CoA (such as lauroyl-, myristoyl-, or palmitoyl-CoA) to the sn-1 position, producing a lysophosphatidic acid (LysoPA) species. A second acyl chain, typically unsaturated, is added at the sn-2 position by 1-acylglycerol-3-phosphate O-acyltransferase, forming a fully acylated phosphatidic acid (PA). This PA is then activated by CDP-diglyceride synthetase using cytidine triphosphate (CTP) to yield CDP-diacylglycerol (CDP-DG), a key intermediate in the biosynthesis of phospholipids. Through the action of phosphatidylserine synthase, L-serine is incorporated to form phosphatidylserine (PS), which is subsequently decarboxylated by phosphatidylserine decarboxylase to produce phosphatidylethanolamine (PE). This PE can then undergo N-acylation of its ethanolamine headgroup, catalyzed by phospholipase A1, which transfers an additional acyl group (often saturated) from an acyl-CoA to form 1-Acyl-sn-glycero-3-phosphoethanolamine (N-acyl-PE). At this point, the N-acyl-PE molecule may function as a membrane-associated signaling or structural lipid. However, it can also be routed back into central metabolism. Glycerophosphoryl diester phosphodiesterase hydrolyzes the compound to yield 1-acyl-sn-glycerol 3-phosphate, ethanolamine, and a proton. The liberated ethanolamine is further catabolized by ethanolamine ammonia-lyase, which converts it into acetaldehyde and ammonia. Acetaldehyde is then oxidized by acetaldehyde dehydrogenase in the presence of NAD⁺ and Coenzyme A to form acetyl-CoA, a core metabolic intermediate that feeds directly into the TCA cycle or glycolysis via the acetyl-CoA.